AGORA 1.03 Aeromonas veronii B565: NAD metabolism
Organism: Aeromonas veronii B565
21 reactions and 19 genes.

1. L-aspartate oxidase, EC 1.4.3.16, 1.4.3.2
   L-aspartate(1-) + H2O + O2 => Hydrogen peroxide + Ammonium + Oxaloacetate  (cytosol)
   Genes: g.3886.peg.3189

2. L-aspartate oxidase, EC 1.5.99
   L-aspartate(1-) + Fumarate => H+ + Iminoaspartate + Succinate  (cytosol)

3. quinolinate synthase, EC 2.5.1.72
   Dihydroxyacetone phosphate + Iminoaspartate => 2 H2O + phosphate + quinolinate(2-)  (cytosol)
   Genes: 998088.4.peg.639

4. Nicotinate-Nucleotide Diphosphorylase (Carboxylating), EC 2.4.2.19
   2 H+ + 5-Phospho-alpha-D-ribose 1-diphosphate + quinolinate(2-) => CO2 + Nicotinate D-ribonucleotide + Diphosphate  (cytosol)
   Genes: 998088.4.peg.364

5. Nicotinate-Nucleotide Adenylyltransferase, EC 2.7.7.1, 2.7.7.18
   ATP + H+ + Nicotinate D-ribonucleotide => Deamino-NAD+ + Diphosphate  (cytosol)
   Genes: 998088.4.peg.915

6. NAD synthase (nh3), EC 6.3.1.5, 6.3.5.1
   ATP + Deamino-NAD+ + Ammonium => AMP + H+ + NAD+ + Diphosphate  (cytosol)
   Genes: 998088.4.peg.3499

7. NAD Synthase (Glutamine-Hydrolysing), EC 6.3.5.1
   ATP + Deamino-NAD+ + L-glutamine + H2O => AMP + L-glutamate(1-) + H+ + NAD+ + Diphosphate  (cytosol)
   Genes: g.3886.peg.2124

8. Nicotinate-nucleotide dimethylbenzimidazole phosphoribosyltransferase, EC 2.4.2.21
   5,6-Dimethylbenzimidazole + Nicotinate D-ribonucleotide => N1-(5-Phospho-alpha-D-ribosyl)-5,6-dimethylbenzimidazole + H+ + Nicotinate  (cytosol)
   Genes: unknown gene

9. NAPRTase, EC 2.4.2.11
   H+ + Nicotinate + 5-Phospho-alpha-D-ribose 1-diphosphate => Nicotinate D-ribonucleotide + Diphosphate  (cytosol)
   Genes: g.3886.peg.3804

10. Nicotinate D-Ribonucleotide Phosphohydrolase, EC 3.1.3.-, 3.1.3.5
   H2O + Nicotinate D-ribonucleotide => Nicotinate D-ribonucleoside + phosphate  (cytosol)
   Genes: g.3886.peg.2410 or g.3886.peg.587 or g.3886.peg.963

11. nucleotide phosphatase, EC 2.4.2.1
   H+ + Nicotinate + alpha-D-Ribose 1-phosphate <=> Nicotinate D-ribonucleoside + phosphate  (cytosol)
   Genes: g.3886.peg.2745

12. L-aspartate oxidase, EC 1.4.3.16
   L-aspartate(1-) + O2 => Hydrogen peroxide + H+ + Iminoaspartate  (cytosol)
   Genes: g.3886.peg.3189

13. L-aspartate oxidase
   L-aspartate(1-) + FMN => Reduced FMN + H+ + Iminoaspartate  (cytosol)
   Genes: 998088.4.peg.788

14. NAD Kinase, EC 2.7.1.23
   ATP + NAD+ => ADP + H+ + NADP+  (cytosol)
   Genes: g.3886.peg.1091

15. NAD kinase (dTTP), EC 2.7.1.23
   dTTP + NAD+ => dTDP + H+ + NADP+  (cytosol)
   Genes: g.3886.peg.1091

16. nicotinamide-nucleotide adenylyltransferase, EC 2.7.7.1, 2.7.7.18
   ATP + H+ + NMN => NAD+ + Diphosphate  (cytosol)
   Genes: g.3886.peg.3987

17. NMN phosphatase
   ADP + H+ + NMN => ATP + N-Ribosylnicotinamide  (cytosol)
   Genes: g.3886.peg.2755

18. Purine-Nucleoside Phosphorylase, EC 2.4.2, 2.4.2.1
   phosphate + N-Ribosylnicotinamide <=> H+ + Nicotinamide + alpha-D-Ribose 1-phosphate  (cytosol)
   Genes: g.3886.peg.2745 or g.3886.peg.429

19. nicotinamidase, EC 3.5.1.19
   H2O + Nicotinamide => Nicotinate + Ammonium  (cytosol)
   Genes: g.3886.peg.3971

20. NAD(P) transhydrogenase (B-specific)
   NAD+ + NADPH <=> NADH + NADP+  (cytosol)
   Genes: g.3886.peg.3403 or g.3886.peg.3474

21. NAD(P) transhydrogenase, EC 1.6.1.1
   2 H+ [extracellular space] + NADH [cytosol] + NADP+ [cytosol] => 2 H+ [cytosol] + NAD+ [cytosol] + NADPH [cytosol]
   Genes: g.3886.peg.3474 and g.3886.peg.3403

Genes: g.3886.peg.3189, 998088.4.peg.788, g.3886.peg.1091, 998088.4.peg.3499, g.3886.peg.2124, g.3886.peg.3804, g.3886.peg.3987, g.3886.peg.2755, g.3886.peg.3971, 998088.4.peg.915, 998088.4.peg.364, g.3886.peg.2745, g.3886.peg.2410, g.3886.peg.587, g.3886.peg.963, g.3886.peg.429, 998088.4.peg.639, g.3886.peg.3403, g.3886.peg.3474